Purine synthesis in Clostridium perfringens SM101
Subsystem of AGORA2 Clostridium perfringens SM101, a genome-scale metabolic model of Clostridium perfringens SM101, version 2.01. It holds 11 reactions and 9 genes.

1. adenylsuccinate lyase, EC 4.3.2.2
   N6-(1,2-Dicarboxyethyl)-AMP ⇌ AMP + Fumarate  (cytosol)
   Genes: CPR_RS08190
   Rhea 16856; KEGG R01083; MetaNetX MNXR95493

2. adenylosuccinate lyase, EC 4.3.2.2
   (S)-2-[5-Amino-1-(5-phospho-D-ribosyl)imidazole-4-carboxamido]succinate ⇌ 5-Amino-1-(5-Phospho-D-ribosyl)imidazole-4-carboxamide + Fumarate  (cytosol)
   Genes: CPR_RS08190
   MetaNetX MNXR95494

3. Phosphoribosylaminoimidazolecarboxamide Formyltransferase, EC 2.1.2.3
   10-Formyltetrahydrofolate + 5-Amino-1-(5-Phospho-D-ribosyl)imidazole-4-carboxamide ⇌ 5-Formamido-1-(5-phospho-D-ribosyl)imidazole-4-carboxamide + 5,6,7,8-Tetrahydrofolate  (cytosol)
   Genes: 289380.15.652_12.peg
   Rhea 22195; KEGG R04560; MetaNetX MNXR95639

4. IMP Cyclohydrolase, EC 2.1.2.3, 3.5.4.10
   Water + IMP ⇌ 5-Formamido-1-(5-phospho-D-ribosyl)imidazole-4-carboxamide  (cytosol)
   Genes: 289380.15.652_12.peg
   Rhea 18448; KEGG R01127; MetaNetX MNXR100783

5. Glutamine Phosphoribosyldiphosphate Amidotransferase, EC 2.4.2.14
   L-glutamine + Water + 5-Phospho-alpha-D-ribose 1-diphosphate → L-glutamate + Diphosphate + 5-Phospho-beta-D-ribosylamine  (cytosol)
   Genes: 289380.15.649.peg
   Rhea 14908; KEGG R01072; MetaNetX MNXR100287

6. phosphoribosylglycinamide synthetase, EC 6.3.4.13
   ATP + Glycine + 5-Phospho-beta-D-ribosylamine → ADP + N1-(5-Phospho-D-ribosyl)glycinamide + proton + hydrogenphosphate  (cytosol)
   Genes: 289380.15.646_5_6.peg or 289380.15.653.peg
   MetaNetX MNXR69784

7. phosphoribosylglycinamide formyltransferase, irreversible, EC 2.1.2.2
   10-Formyltetrahydrofolate + N1-(5-Phospho-D-ribosyl)glycinamide → N2-Formyl-N1-(5-phospho-D-ribosyl)glycinamide + proton + 5,6,7,8-Tetrahydrofolate  (cytosol)
   Genes: 289380.15.651_3.peg
   MetaNetX MNXR2551

8. Phosphoribosylformylglycinamidine Synthase, EC 6.3.5.3
   ATP + N2-Formyl-N1-(5-phospho-D-ribosyl)glycinamide + L-glutamine + Water → ADP + 2-(Formamido)-N1-(5-phospho-D-ribosyl)acetamidine + L-glutamate + proton + hydrogenphosphate  (cytosol)
   Genes: 289380.15.646_5_6.peg or 289380.15.646_5_6.peg
   MetaNetX MNXR103165

9. phosphoribosylaminoimidazole synthase, EC 6.3.3.1
   ATP + 2-(Formamido)-N1-(5-phospho-D-ribosyl)acetamidine → ADP + 5-amino-1-(5-phospho-D-ribosyl)imidazole + 2 proton + hydrogenphosphate  (cytosol)
   Genes: 289380.15.650_8.peg
   MetaNetX MNXR103157

10. Phosphoribosylaminoimidazole carboxylase, EC 4.1.1.21
   5-amino-1-(5-phospho-D-ribosyl)imidazole + ATP + Bicarbonate → 5-amino-1-(5-phospho-D-ribosyl)imidazole-4-carboxylate + ADP + proton + hydrogenphosphate  (cytosol)
   Genes: 289380.15.647_22.peg
   MetaNetX MNXR79878

11. phosphoribosylaminoimidazolesuccinocarboxamide synthase, EC 6.3.2.6
   5-amino-1-(5-phospho-D-ribosyl)imidazole-4-carboxylate + L-aspartate + ATP → (S)-2-[5-Amino-1-(5-phospho-D-ribosyl)imidazole-4-carboxamido]succinate + ADP + proton + hydrogenphosphate  (cytosol)
   Genes: 289380.15.648_10.peg
   MetaNetX MNXR103158